cerevisiaeMod1accoa (notblank/Sacaromises-B-and-C): Thiamine metabolism
Organism: Saccharomyces cerevisiae S288C
9 reactions and 2 genes.
The model file names no subsystems; reactions are grouped by the subsystem or pathway that their identifiers have in BiGG, VMH, KEGG or MetaCyc, so a group may be only a fragment of its pathway.

1. 4 amino 5 hydroxymethyl 2 methylpyrimidine synthetase (AHMMPS)
   5-amino-1-(5-phospho-D-ribosyl)imidazole + 2 H+ => 4-Amino-5-hydroxymethyl-2-methylpyrimidine + Glycolaldehyde + Phosphate  (cytosol)

2. Thiamin diphosphatase  extracellular (THMDPe), EC 3.1.3.2
   2 H2O + Thiamine diphosphate => H+ + 2 Phosphate + Thiamin  (extracellular space)
   Genes: PHO3

3. Thiamin phosphatase (THMP), EC 3.1.3.2
   H2O + Thiamin monophosphate => Phosphate + Thiamin  (cytosol)

4. Thiamine diphosphokinase (TMDPK), EC 2.7.6.2
   ATP + Thiamin => AMP + H+ + Thiamine diphosphate  (cytosol)
   Genes: THI80

5. Thiamine diphosphate kinase (TMDPPK), EC 2.7.4.15, 2.7.6.2
   ATP + Thiamine diphosphate => ADP + Thiamin triphosphate  (cytosol)
   Genes: THI80

6. Thiaminase (TMN), EC 3.5.99.2
   H2O + Thiamin => 4-Amino-5-hydroxymethyl-2-methylpyrimidine + 4-Methyl-5-(2-hydroxyethyl)-thiazole + H+  (cytosol)

7. Thiamin phosphatase  extracellular (THMPe), EC 3.1.3.2
   H2O + Thiamin monophosphate => Phosphate + Thiamin  (extracellular space)
   Genes: PHO3

8. Thiazole phosphate synthesis  xylulose 5 phosphate   yeast specific (THZPSN1_SC)
   O Acetyl L homoserine + L-Cysteine + Glycine + H+ + D-Xylulose 5-phosphate => 4-Aminobutanoate + 4-Methyl-5-(2-phosphoethyl)-thiazole + Acetate + CO2 + 3 H2O + Ammonium + Pyruvate  (cytosol)

9. Thiazole phosphate synthesis  ribose 5 phosphate   yeast specifc (THZPSN2_SC)
   O Acetyl L homoserine + L-Cysteine + Glycine + H+ + Alpha-D-Ribose 5-phosphate => 4-Aminobutanoate + 4-Methyl-5-(2-phosphoethyl)-thiazole + Acetate + CO2 + 3 H2O + Ammonium + Pyruvate  (cytosol)

Genes: PHO3, THI80